One subsystem of 1101_or_mb1_mdr_rdr_dp_mb2_lib_bz_fix (JorgeAEP/JorgeEspejel_MasterThesis), a genome-scale metabolic model of an organism or community that the file does not name: 3 reactions and 2 genes.
The model file names no subsystems; reactions are grouped by the subsystem or pathway that their identifiers have in BiGG, VMH, KEGG or MetaCyc, so a group may be only a fragment of its pathway.

reaction | equation | compartment | EC | gene rule | PMID
Cytochrome c reductase  pqq dependent | 2 Ferricytochrome c C42H52FeN8O6S2 [cytosol] + Reduced pyrroloquinoline-quinone [periplasm] -> 2 Ferrocytochrome c C42H53FeN8O6S2 [cytosol] + Pyrroloquinoline-quinone [periplasm] + 2 H+ [periplasm] | several | - | HAOEBK_00528 | -
Glycol dehydrogenase  forward rxn  ethanol   acetaldehyde | Glycol + Pyrroloquinoline-quinone -> Glycolaldehyde + Reduced pyrroloquinoline-quinone | periplasm | - | HAOEBK_00537 | -
PhenylethylalcoholPQQ oxidoreductase | Phenylethyl alcohol + Pyrroloquinoline-quinone -> Phenylacetaldehyde + Reduced pyrroloquinoline-quinone | periplasm | - | HAOEBK_00537 | -

Genes: HAOEBK_00528, HAOEBK_00537

Subsystem: Aromatic Compounds Degradation, Phenylacetyl CoA Catabolom